Methylglyoxal Metabolism in an organism or community that the file does not name
Subsystem of P1_A9 (Mvgnu/glyclact), a genome-scale metabolic model of an organism or community that the file does not name. It holds 6 reactions and 17 genes.
The model file names no subsystems; reactions are grouped by the subsystem or pathway that their identifiers have in BiGG, VMH, KEGG or MetaCyc, so a group may be only a fragment of its pathway.

reaction | equation | compartment | EC | gene rule | PMID
MGSA: Methylglyoxal synthase | Dihydroxyacetone phosphate -> Methylglyoxal + Phosphate | cytosol | 4.2.3.3 | OCCDPDAO_00347 (can also be spontaneous) | -
ALR2: Aldose reductase (methylglyoxal) | H+ + Methylglyoxal + NADPH -> Acetol cytosol + NADP+ | cytosol | 1.1.1.- | OCCDPDAO_00755 or OCCDPDAO_00907 or OCCDPDAO_01644 or OCCDPDAO_03134 | -
GLYOX3: Glyoxalase III | H2O + Methylglyoxal -> H+ + D-Lactate | cytosol | 4.2.1.130 | OCCDPDAO_04841 | -
LALDO3: L-Lactaldehyde:NADP+ 1-oxidoreductase | H+ + Methylglyoxal + NADPH -> L-Lactaldehyde + NADP+ | cytosol | 1.1.1.283, 1.2.1.49 | OCCDPDAO_02684 | -
LGTHL: Lactoylglutathione lyase | Reduced glutathione + Methylglyoxal -> (R)-S-Lactoylglutathione | cytosol | 4.4.1.5 | OCCDPDAO_01389 or OCCDPDAO_02669 or OCCDPDAO_03001 or OCCDPDAO_04843 | -
GLYOX: Hydroxyacylglutathione hydrolase | H2O + (R)-S-Lactoylglutathione -> Reduced glutathione + H+ + D-Lactate | cytosol | 3.1.2.6 | OCCDPDAO_01232 or OCCDPDAO_01732 or OCCDPDAO_01814 or OCCDPDAO_03369 or OCCDPDAO_04138 or OCCDPDAO_04238 or OCCDPDAO_04843 | -